699034.5.PATRIC.KEGGprot.bhi (csbl/cdifficile_diet_interactions): Butanoate metabolism
Organism: an organism or community that the file does not name
7 reactions and 16 genes.
The model file names no subsystems; reactions are grouped by the subsystem or pathway that their identifiers have in BiGG, VMH, KEGG or MetaCyc, so a group may be only a fragment of its pathway.
Identifiers like ddf:DEFDS_1240 are KEGG genes, often of other species, which seem to stand in for this genome's matching genes.

1. Butanoyl-Coa:Phosphate Butanoyltransferase (rxn00871_c), EC 2.3.1.19
   Butyryl-CoA + Phosphate ⇌ Butanoylphosphate + CoA  (cytosol)
   Genes: ddf:DEFDS_1240 or cdf:CD630_01120 or cdf:CD630_24250 or cni:Calni_0776 or cdf:CD630_07150

2. Atp:Butanoate 1-Phosphotransferase (rxn01236_c), EC 2.7.2.7
   Butyrate + ATP ⇌ Butanoylphosphate + ADP  (cytosol)
   Genes: cdf:CD630_24260 or cdf:CD630_01130 or cdf:CD630_23790

3. Vinylacetyl-CoA delta3-delta2-isomerase (rxn02171_c), EC 5.3.3.3
   3-Butenoyl-CoA ⇌ Crotonyl-CoA  (cytosol)
   Genes: cdf:CD630_23410

4. Succinate-Semialdehyde:Nadp+ Oxidoreductase (Coa-Acylating) (rxn16140_c), EC 1.2.1.76
   NADPH + H+ + Succinyl-CoA ⇌ NADP + CoA + 4-Oxobutanoate  (cytosol)
   Genes: cdf:CD630_23420

5. 4-Hydroxybutanoate:NAD+ oxidoreductase (rxn38972_c), EC 1.1.1.61, 1.2.1.16
   4-Oxobutanoate + NADH + H+ ⇌ NAD + 4-Hydroxybutanoate  (cytosol)
   Genes: cdc:CD196_2181

6. RXN-8889 (rxn25216_c), EC 2.8.3.-
   4-Hydroxybutanoate + Acetyl-CoA ⇌ 4-Hydroxybutyryl-CoA + Acetate  (cytosol)
   Genes: cdf:CD630_23390 or med:MELS_0437 or ctyk:CTK_C07660

7. Butanoyl-CoA:acetate CoA-transferase (rxn00875_c), EC 2.8.3.8
   Acetate + Butyryl-CoA ⇌ Acetyl-CoA + Butyrate  (cytosol)
   Genes: cdc:CD196_2518 or cdc:CD196_2519

Genes: cdf:CD630_24260, cdf:CD630_01130, cdf:CD630_23790, ddf:DEFDS_1240, cdf:CD630_01120, cdf:CD630_24250, cni:Calni_0776, cdf:CD630_07150, cdf:CD630_23410, cdf:CD630_23390, med:MELS_0437, ctyk:CTK_C07660, cdc:CD196_2181, cdc:CD196_2518, cdc:CD196_2519, cdf:CD630_23420